AGORA2 Enterococcus faecium E0120: Folate metabolism
Organism: Enterococcus faecium E0120
11 reactions and 12 genes.

1. Meso-diaminopimelate D-dehydrogenase, EC 1.4.1.16
   meso-2,6-Diaminoheptanedioate + H2O + NADP+ ⇌ H+ + L-2-Amino-6-oxopimelate + NADPH + Ammonium  (cytosol)
   Genes: 1138881.3.1362.peg

2. dihydrofolate synthase, EC 6.3.2.12
   ATP + Dihydropteroate + L-glutamate → ADP + 7,8-Dihydrofolate + H+ + phosphate  (cytosol)
   Genes: 1138881.3.2171_11_19.peg

3. dihydrofolate reductase, EC 1.5.1.3
   7,8-Dihydrofolate + NADP+ ⇌ Folate + NADPH  (cytosol)
   Genes: OGA_RS10750 or OGA_RS10325 or OGA_RS06910

4. Dihydrofolate Reductase, EC 1.5.1.3
   7,8-Dihydrofolate + H+ + NADPH ⇌ NADP+ + 5,6,7,8-Tetrahydrofolate  (cytosol)
   Genes: 1138881.3.111_12.peg or 1138881.3.841_12.peg or 1138881.3.925_12.peg

5. TetrahydrofolateL-glutamate gamma-ligase (ADP-forming), EC 6.3.2.17
   ATP + L-glutamate + 5,6,7,8-Tetrahydrofolate → ADP + H+ + phosphate + Tetrahydrofolyl-[Glu](2)  (cytosol)
   Genes: 1138881.3.2171_11_19.peg

6. Formate-Tetrahydrofolate Ligase, EC 6.3.2.17
   ATP + Formate + 5,6,7,8-Tetrahydrofolate → 10-Formyltetrahydrofolate + ADP + phosphate  (cytosol)
   Genes: OGA_RS08345

7. Folylpolyglutamate Synthetase (10Fthf), EC 6.3.2.17
   10-Formyltetrahydrofolate + ATP + 4 L-glutamate → 10-formyltetrahydrofolate-[Glu](5) + ADP + 3 H2O + H+ + phosphate  (cytosol)
   Genes: OGA_RS16920 and OGA_RS16920

8. Methenyltetrahydrofolate Cyclohydrolase, EC 3.5.4.9
   H2O + 5,10-Methenyltetrahydrofolate ⇌ 10-Formyltetrahydrofolate + H+  (cytosol)
   Genes: OGA_RS08345 or (OGA_RS17320 and OGA_RS17320)

9. 5-Formethyltetrahydrofolate Cyclo-Ligase, EC 6.3.3.2
   5-formyltetrahydrofolate(2-) + ATP → ADP + 5,10-Methenyltetrahydrofolate + phosphate  (cytosol)
   Genes: OGA_RS10300

10. Methylenetetrahydrofolate Dehydrogenase (NADP), EC 1.5.1.5
   5,10-Methylenetetrahydrofolate + NADP+ ⇌ 5,10-Methenyltetrahydrofolate + NADPH  (cytosol)
   Genes: OGA_RS17320 and OGA_RS17320

11. methylenetetrahydrofolate reductase NADPH2, EC 1.5.1.20
   5-Methyltetrahydrofolate + NADP+ ⇌ 2 H+ + 5,10-Methylenetetrahydrofolate + NADPH  (cytosol)

Genes: 1138881.3.1362.peg, OGA_RS10750, OGA_RS10325, OGA_RS06910, 1138881.3.111_12.peg, 1138881.3.841_12.peg, 1138881.3.925_12.peg, 1138881.3.2171_11_19.peg, OGA_RS16920, OGA_RS10300, OGA_RS08345, OGA_RS17320